KBase model GCF_000348725.1: Propanoate metabolism
Organism: Pseudobdellovibrio exovorus JSS
8 reactions and 5 genes.
The model file names no subsystems; reactions are grouped by the subsystem or pathway that their identifiers have in BiGG, VMH, KEGG or MetaCyc, so a group may be only a fragment of its pathway.

reaction | equation | compartment | EC | gene rule | PMID
rxn00289_c0: (2S,3R)-3-hydroxybutane-1,2,3-tricarboxylate pyruvate-lyase (succinate-forming) | Methylisocitrate <-> Pyruvate + Succinate | cytosol | 4.1.3.30 | A11Q_RS04815 | -
rxn00986_c0: ATP:propanoate adenylyltransferase | PPi + Propionyladenylate -> ATP + Propionate | cytosol | 6.2.1.1, 6.2.1.17 | A11Q_RS08200 | -
rxn00669_c0: Propanoate:CoA ligase (ADP-forming) | ATP + CoA + Propionate <-> ADP + Phosphate + Propionyl-CoA | cytosol | 6.2.1.13 | A11Q_RS08200 | -
rxn00671_c0: 2-Methyl-3-oxopropanoate:NAD+ oxidoreductase (CoA-propanoylating) | NAD + CoA + 3-Oxo-2-methylpropanoate <-> NADH + CO2 + Propionyl-CoA | cytosol | 1.2.1.27 | A11Q_RS08805 | -
rxn00679_c0: propanoyl-CoA:oxaloacetate C-propanoyltransferase (thioester-hydrolysing, 1-carboxyethyl-forming) | H2O + Oxaloacetate + Propionyl-CoA -> CoA + H+ + 2-Methylcitrate | cytosol | 2.3.3.5, 4.1.3.31 | A11Q_RS04810 | -
rxn03060_c0: 2-Hydroxybutane-1,2,3-tricarboxylate hydro-lyase | 2-Methylcitrate <-> H2O + cis-2-Methylaconitate | cytosol | 4.2.1.79 | A11Q_RS04820 | -
rxn00675_c0: Propionyladenylate:CoA propionyltransferase | CoA + Propionyladenylate -> AMP + H+ + Propionyl-CoA | cytosol | 6.2.1.1, 6.2.1.17 | A11Q_RS08200 | -
rxn02424_c0: 3-Oxopropanoate:NAD+ oxidoreductase (decarboxylating, CoA-acetylating) | NADH + H+ + L-methylmalonyl-CoA -> NAD + CoA + 3-Oxo-2-methylpropanoate | cytosol | 1.2.1.18 | - | -